L-aspartate degradation II (aerobic) in an organism or community that the file does not name
Subsystem of BT (cumbof/muODE), a genome-scale metabolic model of an organism or community that the file does not name. It holds 4 reactions and 4 genes.

1. L-Glutamate:ammonia ligase (ADP-forming), EC 6.3.1.2
   ATP + L-Glutamate + NH3 → H+ + ADP + Phosphate + L-Glutamine  (cytosol)
   Genes: CP092641_1_2246 or CP092641_1_3250

2. L-Aspartate ammonia-lyase, EC 4.3.1.1
   L-Aspartate → NH3 + Fumarate  (cytosol)
   Genes: CP092641_1_4113 or CP092641_1_612

3. glutamine synthetase, putative, EC 6.3.1.2
   ATP + NH3 + Undecaprenyl-diphospho-N-acetylmuramoyl-(N-acetylglucosamine)-L-alanyl-D-glutamyl-L-lysyl-D-alanyl-D-alanine → H+ + ADP + Phosphate + Undecaprenyl-diphospho-N-acetylmuramoyl-(N-acetylglucosamine)-L-alanyl-D-glutaminyl-L-lysyl-D-alanyl-D-alanine  (cytosol)
   Genes: CP092641_1_2246 or CP092641_1_3250

4. glutamine synthetase, putative, EC 6.3.1.2
   ATP + NH3 + Undecaprenyl-diphospho-N-acetylmuramoyl--N-acetylglucosamine-L-ala-D-glu-meso-2-6-diaminopimeloyl-D-ala-D-ala → H+ + ADP + Phosphate + Undecaprenyl-diphospho-N-acetylmuramoyl-(N-acetylglucosamine)-L-alanyl-D-glutaminyl-meso-2,6-diaminopimeloyl-D-alanyl-D-alanine  (cytosol)
   Genes: CP092641_1_2246 or CP092641_1_3250

Genes: CP092641_1_2246, CP092641_1_3250, CP092641_1_4113, CP092641_1_612